Path2Models BMID000000142094: Taurine and hypotaurine metabolism
Organism: Bacillus subtilis QB928
5 reactions and 9 genes.
The model assigns no subsystems; reactions are grouped by the KEGG pathway of their KEGG reaction, so a group may be only a fragment of its pathway. Arrows are two-way because the pipeline did not curate directions.

1. L-Alanine:NAD+ oxidoreductase (deaminating), EC 1.4.1.1
   H2O + L-alanine zwitterion + NAD(+) ⇌ H(+) + NADH(2-) + NH4(+) + pyruvate  (intracellular)
   Genes: B657_31930

2. L-glutamate:NAD+ oxidoreductase (deaminating), EC 1.4.1.2, 1.4.1.3, 1.4.1.4
   H2O + NAD(+) + L-glutamate ⇌ H(+) + NADH(2-) + NH4(+) + 2-oxoglutarate  (intracellular)
   Genes: B657_22960 or B657_09570 or B657_18450 or B657_22370

3. acetyl-CoA:phosphate acetyltransferase, EC 2.3.1.8
   CoA + acetyl phosphate(2-) ⇌ acetyl-CoA(4-) + phosphate  (intracellular)
   Genes: B657_37660

4. (5-L-glutamyl)-peptide:taurine 5-glutamyltransferase, EC 2.3.2.2
   taurine + (5-L-Glutamyl)-peptide ⇌ a peptide + 5-Glutamyl-taurine  (intracellular)
   Genes: B657_18410 or B657_36100

5. ATP:acetate phosphotransferase, EC 2.7.2.1, 2.7.2.15
   acetyl phosphate(2-) + ADP ⇌ acetate + ATP  (intracellular)
   Genes: B657_29470